One subsystem of Psychrobacter_sp_S7_bc06_testmultiplegenomes (TheMEMOLab/SalmonMicrobialGenomeAtlas_SMGA), a genome-scale metabolic model of an organism or community that the file does not name: 12 reactions and 6 genes.

1. Cobinamide adenyltransferase, EC 2.5.1.17
   ATP + Cobinamide + H+ <-> Adenosyl cobinamide + triphosphate(5-)  (cytosol)
   Genes: Psychrobacter_sp._S7_bc06__testmultiplegenomes.RAST.CDS.1503 or Psychrobacter_sp._S7_bc06__testmultiplegenomes.RAST.CDS.1674

2. Adenosyl cobinamide kinase, EC 2.7.1.156
   Adenosyl cobinamide + ATP -> Adenosyl cobinamide phosphate + ADP + H+  (cytosol)

3. Adenosyl cobinamide phosphate guanyltransferase, EC 2.7.7.62
   Adenosyl cobinamide phosphate + GTP + H+ -> Adenosine-GDP-cobinamide + Diphosphate  (cytosol)

4. Adenosylcobalamin 5-phosphate synthase, EC 2.7.8.26
   Adenosine-GDP-cobinamide + N1-(alpha-D-ribosyl)-5,6-dimethylbenzimidazole -> Adenosylcobalamin + GMP + H+  (cytosol)
   Genes: Psychrobacter_sp._S7_bc06__testmultiplegenomes.RAST.CDS.969

5. cob(I)alamin adenosyltransferase, EC 2.5.1.17
   ATP + Cob(I)alamin + H+ <-> Adenosylcobalamin + triphosphate(5-)  (cytosol)
   Genes: Psychrobacter_sp._S7_bc06__testmultiplegenomes.RAST.CDS.1503 or Psychrobacter_sp._S7_bc06__testmultiplegenomes.RAST.CDS.1674

6. Oxygen Independent coproporphyrinogen-III oxidase, EC 1.3.98.3, 1.3.99.22
   2 S-Adenosyl-L-methionine + Coproporphyrinogen III -> 2 CO2 + 2 5-Deoxyadenosine + 2 L-methionine + Protoporphyrinogen IX  (cytosol)
   Genes: Psychrobacter_sp._S7_bc06__testmultiplegenomes.RAST.CDS.2659

7. cob(I)yrinic acid a,c-diamide adenosyltransferase, EC 2.5.1.17
   ATP + Cob(I)yrinate a,c diamide + H+ -> Adenosyl cobyrinate diamide + triphosphate(5-)  (cytosol)
   Genes: Psychrobacter_sp._S7_bc06__testmultiplegenomes.RAST.CDS.1503 or Psychrobacter_sp._S7_bc06__testmultiplegenomes.RAST.CDS.1674

8. alpha-ribazole 5-phosphate phosphatase, EC 3.1.3.73
   N1-(5-Phospho-alpha-D-ribosyl)-5,6-dimethylbenzimidazole + H2O -> phosphate + N1-(alpha-D-ribosyl)-5,6-dimethylbenzimidazole  (cytosol)
   Genes: Psychrobacter_sp._S7_bc06__testmultiplegenomes.RAST.CDS.970

9. S adenosyl L methionine uroporphyrinogen III C methyltransferase
   S-Adenosyl-L-methionine + Uroporphyrinogen III <-> S-Adenosyl-L-homocysteine + H+ + Precorrin 1  (cytosol)
   Genes: Psychrobacter_sp._S7_bc06__testmultiplegenomes.RAST.CDS.1326

10. S adenosyl L methionine precorrin 1 C methyltransferase
   S-Adenosyl-L-methionine + Precorrin 1 <-> S-Adenosyl-L-homocysteine + dihydrosirohydrochlorin  (cytosol)
   Genes: Psychrobacter_sp._S7_bc06__testmultiplegenomes.RAST.CDS.1326

11. sirohydrochlorin dehydrogenase (NAD), EC 1.3.1.76
   dihydrosirohydrochlorin + NAD+ -> H+ + NADH + sirohydrochlorin  (cytosol)
   Genes: Psychrobacter_sp._S7_bc06__testmultiplegenomes.RAST.CDS.1326

12. sirohydrochlorin ferrochelatase, EC 4.99.1.4
   Fe2+ + sirohydrochlorin -> 3 H+ + Siroheme  (cytosol)
   Genes: Psychrobacter_sp._S7_bc06__testmultiplegenomes.RAST.CDS.1326

Subsystem: Vitamin B12 metabolism